Exchange and demand reactions in Lacticaseibacillus zeae DSM 20178 = KCTC 3804
Subsystem of Lactobacillus zeae DSM 20178 = KCTC 3804 (Tjmoutinho/Lactobacillus), a genome-scale metabolic model of Lacticaseibacillus zeae DSM 20178 = KCTC 3804. It holds 106 reactions.

Boundary reactions, extracellular, both ways: H+; L-methionine R-oxide; Pb; Glycine; L-alanylglycine; ala-L-Thr-L; ala-L-glu-L; Salicin; Cd2+; GLUM; D-Fructose; H2O; Cu2+; L-Leucine; D-Mannitol; Cys-Gly; GLCN; NH3; hexanesulfonate; Fe2+; Maltose; Glycerol; Gly-Met; Phosphate; L-Methionine; Choline sulfate; Zn2+; Choline; ala-L-asp-L; Sucrose; Melibiose; ethanesulfonate; Dulcose; Taurine; Gly-Phe; D-Serine; L-Serine; Xylose; D-Methionine; N-Acetyl-D-glucosamine; Butyro-betaine; Gly-Cys; Ursin; LACT; XAN; Gly-Gln; Riboflavin; Amylotriose; Sorbitol; D-Alanine; Mg; D-Mannose; Thyminose; Isethionate; butanesulfonate; L-Lysine; BET; Gly-Tyr; fe3; Na+; Mn2+; Co2+; ARSENOBETAINE; L-Methionine S-oxide; Hg2+; Ala-Leu; L-Cysteate; gly-asp-L; D-Glucose; MOPS; TRHL; D-Ribose; crotonobetaine; Sulfoacetate; gly-pro-L; Maltohexaose; Gly-Leu; L-Isoleucine; O2; gly-glu-L; methanesulfonate; Ala-Gln; Uracil; L-Glutamine; met-L-ala-L; L-Valine; gly-asn-L; K+; Ala-His; Thiamin; CELB; L-Inositol; CO2; L-Arginine; NADP; Spermidine; Cl-; Ca2+; Folate; Menaquinone 7; ocdca; L-Tryptophan; Dephospho-CoA; Sulfate; Heme.

Boundary reactions, cytosol, both ways: Biomass.